Dioxin degradation in Staphylococcus aureus (strain JH9)
Subsystem of Path2Models BMID000000141412, a genome-scale metabolic model of Staphylococcus aureus (strain JH9). It holds 2 reactions and 2 genes.
The model assigns no subsystems; reactions are grouped by the KEGG pathway of their KEGG reaction, so a group may be only a fragment of its pathway. Arrows are two-way because the pipeline did not curate directions.

1. acetaldehyde:NAD+ oxidoreductase (CoA-acetylating), EC 1.2.1.10
   H(+) + NADH(2-) + acetyl-CoA(4-) <=> CoA + acetaldehyde + NAD(+)  (intracellular)
   Genes: SaurJH9_0134

2. R03966, EC 5.3.2.-, 5.3.2.6
   (3E)-2-oxohex-3-enedioate <=> (3E)-2-oxohex-3-enedioate  (intracellular)
   Genes: SaurJH9_1424

Genes: SaurJH9_1424, SaurJH9_0134